iMM904 (bheavner/yeast_models): Pantothenate and CoA Biosynthesis
Organism: Saccharomyces cerevisiae S288C
21 reactions and 14 genes.

- CoA + H2O => 2 H + Pantetheine 4 phosphate + Adenosine 3 5 bisphosphate in the mitochondria. acyl carrier protein synthase mitochondrial (EC 3, 3.6.1.-), encoded by PPT2.
- ATP + H + Pantetheine 4 phosphate => Dephospho CoA + Diphosphate in the mitochondria. panthetheine phosphate adenylyltransferase (EC 2.7.7.3), no gene assigned.
- ATP + Dephospho CoA => ADP + CoA + H in the mitochondria. dephospho CoA kinase mitochondrial (EC 2.7.1.24), no gene assigned.
- 8 Amino 7 oxononanoate + S Adenosyl L methionine <=> S Adenosyl 4 methylthio 2 oxobutanoate + 7 8 Diaminononanoate in the cytosol. adenosylmethionine 8 amino 7 oxononanoate transaminase (EC 2.6.1.62), encoded by BIO3.
- ATP + CO2 + 7 8 Diaminononanoate <=> ADP + Dethiobiotin + 3 H + Phosphate in the cytosol. dethiobiotin synthase (EC 6.3.3.3), encoded by BIO4.
- Dethiobiotin + Sulfur S <=> Biotin + 2 H in the cytosol. biotin synthase (EC 2.8.1.6), encoded by BIO2.
- ATP + Biotin + H => Biotinyl 5 AMP + Diphosphate in the cytosol. biotin acetyl CoA carboxylase ligase (EC 6.3.4.15), encoded by BPL1.
- CoA + H2O => 2 H + Pantetheine 4 phosphate + Adenosine 3 5 bisphosphate in the peroxisome. CoA hydrolase peroxisomal (EC 3, 3.6.1.-), encoded by PCD1.
- 2 Dehydropantoate + H + Nicotinamide adenine dinucleotide phosphate reduced => NADP+ + R Pantoate in the mitochondria. 2 dehydropantoate 2 reductase mitochondrial (EC 1.1.1.169), encoded by ILV5.
- 3 Methyl 2 oxobutanoate + H2O + 5 10 Methylenetetrahydrofolate => 2 Dehydropantoate + 5 6 7 8 Tetrahydrofolate in the cytosol. 3 methyl 2 oxobutanoate hydroxymethyltransferase (EC 2.1.2.11), encoded by ECM31.
- 2 Dehydropantoate + H + Nicotinamide adenine dinucleotide phosphate reduced => NADP+ + R Pantoate in the cytosol. 2 dehydropantoate 2 reductase (EC 1.1.1.169), encoded by PAN5.
- beta Alanine + ATP + R Pantoate => AMP + H + R Pantothenate + Diphosphate in the cytosol. pantothenate synthase (EC 6.3.2.1), encoded by PAN6.
- ATP + R Pantothenate => D 4 Phosphopantothenate + ADP + H in the cytosol. pantothenate kinase (EC 2.7.1.33), encoded by CAB1.
- D 4 Phosphopantothenate + CTP + L Cysteine => N R 4 Phosphopantothenoyl L cysteine + CMP + H + Diphosphate in the cytosol. phosphopantothenate cysteine ligase (EC 6.3.2.5), no gene assigned.
- N R 4 Phosphopantothenoyl L cysteine + H => CO2 + Pantetheine 4 phosphate in the cytosol. phosphopantothenoylcysteine decarboxylase (EC 4.1.1.36), no gene assigned.
- ATP + H + Pantetheine 4 phosphate => Dephospho CoA + Diphosphate in the cytosol. pantetheine phosphate adenylyltransferase (EC 2.7.7.3), no gene assigned.
- ATP + Dephospho CoA => ADP + CoA + H in the cytosol. dephospho CoA kinase (EC 2.7.1.24), no gene assigned.
- N1 Acetylspermine + H2O + O2 => N1 Acetylspermidine + 3 Aminopropanal + Hydrogen peroxide in the cytosol. poylamine oxidase (EC 1.5.3.11), encoded by FMS1.
- N1 Acetylspermidine + H2O + O2 => 3 Aminopropanal + N Acetylputrescine + Hydrogen peroxide in the cytosol. polyamine oxidase (EC 1.5.3.11), encoded by FMS1.
- 3 Aminopropanal + H2O + NAD+ => beta Alanine + 2 H + Nicotinamide adenine dinucleotide reduced in the cytosol. aldehyde dehydrogenase 3 aminopropanal NAD (EC 1.2.1.39), encoded by ALD2 or ALD3.
- H2O + O2 + Spermine => 3 Aminopropanal + Hydrogen peroxide + Spermidine in the cytosol. poylamine oxidase (EC 1.5.3.11), encoded by FMS1.

Genes: PPT2, ALD2, ALD3, BIO3, BPL1, BIO2, PCD1, BIO4, PAN5, ILV5, ECM31, PAN6, CAB1, FMS1